16bestgem Phaeodactylum tricornutum: S-methyl-5-thio-alpha-D-ribose 1-phosphate degradation I
Organism: Phaeodactylum tricornutum
4 reactions and 13 genes.

reaction | equation | compartment | EC | gene rule | PMID
5-Methylthio-5-deoxy-D-ribose-1-phosphate ketol-isomerase | S-methyl-5-thio-α-D-ribose 1-phosphate <=> S-methyl-5-thio-D-ribulose 1-phosphate | cytosol | - | PHATRDRAFT_23811 | -
S-Methyl-5-thio-D-ribulose-1-phosphate hydro-lyase | S-methyl-5-thio-D-ribulose 1-phosphate => 5-(methylsulfanyl)-2,3-dioxopentyl 1-phosphate + H2O | cytosol | - | PHATRDRAFT_31147 | -
1,2-dihydroxy-5-(methylthio)pent-1-en-3-one:oxygen oxidoreductase | 1,2-dihydroxy-5-(methylsulfanyl)pent-1-en-3-one + dioxygen => H+ + 4-(methylsulfanyl)-2-oxobutanoate + formate | cytosol | - | (PHATRDRAFT_31147) or (PHATRDRAFT_25000) or (PHATRDRAFT_42824 and PHATRDRAFT_34724 and PHATR_33380 and PHATR_33622 and PHATR_44200 and PHATR_44029 and PHATRDRAFT_45112) | -
2-Oxoglutaramate amidohydrolase | 2-oxoglutaramate + H2O => 2-oxoglutarate + ammonium | cytosol | - | (PHATRDRAFT_15536) or (PHATRDRAFT_27125) or (PHATRDRAFT_45196) | -